Automatically generated model for Zebrafish-Skin-wt - Zebrafish-Skin-wt (SimonLammmm/ad-pd-retinoid): Oxidative Phosphorylation
Organism: an organism or community that the file does not name
9 reactions.
The model file names no subsystems; reactions are grouped by the subsystem or pathway that their identifiers have in BiGG, VMH, KEGG or MetaCyc, so a group may be only a fragment of its pathway.

1. NADPH:oxidized-thioredoxin oxidoreductase [cytosol] (TRDR), EC 1.8.1.9
   NADPH + H+ + Oxidized thioredoxin → NADP+ + Reduced thioredoxin  (cytoplasm)
   KEGG R02016

2. Complex II reaction for respiratory chain [mitochondria] (FADH2ETC), EC 1.5.5.1
   Ubiquinone + FADH2 → FAD + Ubiquinol  (mitochondrial matrix)
   KEGG R04433

3. inorganic diphosphatase [mitochondria] (PPAm), EC 3.6.1.1
   H2O + Diphosphate → 2 Phosphate + H+  (mitochondrial matrix)
   KEGG R00004

4. NADH dehydrogenase [mitochondria] (NADH2_u10m), EC 1.6.99.3
   NADH [mitochondrial matrix] + 5 H+ [mitochondrial matrix] + Ubiquinone [mitochondrial matrix] → NAD+ [mitochondrial matrix] + 4 H+ [mitochondrial intermembrane space] + Ubiquinol [mitochondrial matrix]

5. ATP synthase (four protons for one ATP) [mitochondria] (ATPS4m), EC 3.6.3.14
   ADP [mitochondrial matrix] + Phosphate [mitochondrial matrix] + 4 H+ [mitochondrial intermembrane space] → H2O [mitochondrial matrix] + ATP [mitochondrial matrix] + 3 H+ [mitochondrial matrix]
   KEGG R00086

6. sn-Glycerol-3-phosphate:(acceptor) 2-oxidoreductase Glycerophospholipid metabolism [mitochondria] (r0205), EC 1.1.5.3
   Glycerol 3-phosphate [cytoplasm] + Ubiquinone [mitochondrial matrix] → Dihydroxyacetone phosphate [cytoplasm] + Ubiquinol [mitochondrial matrix]
   KEGG R08657

7. cytochrome c oxidase, mitochondrial Complex IV [mitochondria] (CYOOm2), EC 1.9.3.1
   O2 [mitochondrial matrix] + 8 H+ [mitochondrial matrix] + 4 Ferrocytochrome C [mitochondrial inner membrane] → 2 H2O [mitochondrial matrix] + 4 H+ [mitochondrial intermembrane space] + 4 Ferricytochrome c [mitochondrial inner membrane]

8. ubiquinol-6 cytochrome c reductase, Complex III [mitochondria] (CYOR_u10m), EC 1.10.2.2
   2 H+ [mitochondrial matrix] + 2 Ferricytochrome c [mitochondrial inner membrane] + Ubiquinol [mitochondrial matrix] → 4 H+ [mitochondrial intermembrane space] + 2 Ferrocytochrome C [mitochondrial inner membrane] + Ubiquinone [mitochondrial matrix]

9. cytochrome c oxidase, mitochondrial Complex IV [mitochondria] (CYOOm3), EC 1.10.2.2
   O2 [mitochondrial matrix] + 7.92 H+ [mitochondrial matrix] + 4 Ferrocytochrome C [mitochondrial inner membrane] → 1.96 H2O [mitochondrial matrix] + 4 H+ [mitochondrial intermembrane space] + 4 Ferricytochrome c [mitochondrial inner membrane] + 0.02 Superoxide anion [mitochondrial matrix]